gapfilled_cpd02229_c0 (C-CoMP-STC/GEM-mit1002): Fatty acid elongation
Organism: an organism or community that the file does not name
15 reactions and 11 genes.
The model file names no subsystems; reactions are grouped by the subsystem or pathway that their identifiers have in BiGG, VMH, KEGG or MetaCyc, so a group may be only a fragment of its pathway.

1. Hexanoyl-CoA:acetyl-CoA C-acyltransferase, EC 2.3.1.16
   Acetyl-CoA + Hexanoyl-CoA <=> CoA + 3-Oxooctanoyl-CoA  (cytosol)
   Genes: 1682 or 554 or 1247 or 1607

2. (S)-Hydroxydecanoyl-CoA hydro-lyase, EC 4.2.1.17, 4.2.1.74
   (S)-Hydroxydecanoyl-CoA <=> H2O + (2E)-Decenoyl-CoA  (cytosol)
   Genes: 1273 or 555 or 2174 or 1681 or 1248 or 2481

3. (S)-3-Hydroxydodecanoyl-CoA hydro-lyase, EC 4.2.1.17, 4.2.1.74
   (S)-3-Hydroxydodecanoyl-CoA <=> H2O + (2E)-Dodecenoyl-CoA  (cytosol)
   Genes: 1273 or 555 or 2174 or 1681 or 1248 or 2481

4. (S)-3-Hydroxyhexadecanoyl-CoA hydro-lyase, EC 4.2.1.17, 4.2.1.74
   (S)-3-Hydroxyhexadecanoyl-CoA <=> H2O + (2E)-Hexadecenoyl-CoA  (cytosol)
   Genes: 1273 or 555 or 2174 or 1681 or 1248 or 2481

5. Octanoyl-CoA:acetyl-CoA C-acyltransferase, EC 2.3.1.16
   Acetyl-CoA + Octanoyl-CoA <=> CoA + 3-Oxodecanoyl-CoA  (cytosol)
   Genes: 1682 or 554 or 1247 or 1682 or 554 or 1247 or 1607

6. myristoyl-CoA:acetylCoA C-myristoyltransferase, EC 2.3.1.155, 2.3.1.16
   Acetyl-CoA + Myristoyl-CoA <=> CoA + 3-Oxopalmitoyl-CoA  (cytosol)
   Genes: 1682 or 554 or 1247 or 1607

7. (S)-3-Hydroxyhexadecanoyl-CoA:NAD+ oxidoreductase, EC 1.1.1.211, 1.1.1.35
   NAD + (S)-3-Hydroxyhexadecanoyl-CoA <=> NADH + H+ + 3-Oxopalmitoyl-CoA  (cytosol)

8. (S)-Hydroxyoctanoyl-CoA hydro-lyase, EC 4.2.1.17, 4.2.1.74
   (S)-Hydroxyoctanoyl-CoA <=> H2O + (2E)-Octenoyl-CoA  (cytosol)
   Genes: 1273 or 555 or 2174 or 1681 or 1248 or 2481

9. Decanoyl-CoA:acetyl-CoA C-acyltransferase, EC 2.3.1.16
   Acetyl-CoA + Decanoyl-CoA <=> CoA + 3-Oxododecanoyl-CoA  (cytosol)
   Genes: 1682 or 554 or 1247 or 1682 or 554 or 1247 or 1607

10. (S)-Hydroxyhexanoyl-CoA:NAD+ oxidoreductase, EC 1.1.1.211, 1.1.1.35
   NAD + (S)-Hydroxyhexanoyl-CoA <=> NADH + H+ + 3-Oxohexanoyl-CoA  (cytosol)
   Genes: 1681 or 1248 or 555

11. butanoyl-CoA:acetyl-CoA C-butanoyltransferase, EC 2.3.1.16, 2.3.1.9
   Acetyl-CoA + Butyryl-CoA <=> CoA + 3-Oxohexanoyl-CoA  (cytosol)
   Genes: 1682 or 554 or 1247 or 1682 or 1607

12. Palmitoyl-CoA hydrolase, EC 3.1.2.2, 3.1.2.22
   H2O + Palmitoyl-CoA => CoA + H+ + Palmitate  (cytosol)
   Genes: 1938

13. (S)-3-Hydroxytetradecanoyl-CoA hydro-lyase, EC 4.2.1.17, 4.2.1.74
   (S)-3-Hydroxytetradecanoyl-CoA <=> H2O + (2E)-Tetradecenoyl-CoA  (cytosol)
   Genes: 1273 or 555 or 2174 or 1681 or 1248 or 2481

14. (S)-Hydroxyhexanoyl-CoA hydro-lyase, EC 4.2.1.-, 4.2.1.17, 4.2.1.74
   (S)-Hydroxyhexanoyl-CoA <=> H2O + (2E)-Hexenoyl-CoA  (cytosol)
   Genes: 1273 or 555 or 2174 or 1681 or 1248 or 2481

15. Lauroyl-CoA:acetyl-CoA C-acyltransferase, EC 2.3.1.16
   Acetyl-CoA + Lauroyl-CoA <=> CoA + 3-Oxotetradecanoyl-CoA  (cytosol)
   Genes: 1607 or 1682 or 554 or 1247 or 1682 or 554 or 1247